# Microbial metabolism in diverse environments - Jeotgalibacillus malaysiensis (part 1 of 2)
KEGG pathway jeo01120
Organism: Jeotgalibacillus malaysiensis (Prokaryotes > Bacteria > Bacilli > Jeotgalibacillus)
Projected from a reference pathway through KEGG orthologs, so not all of it need apply to this organism.
Class: Pathway map

Pentose phosphate pathway (Pentose phosphate cycle) (module M00004, complete in this genome)
(1) beta-D-Glucose 6-phosphate <=> D-Glucono-1,5-lactone 6-phosphate. beta-D-Glucose 6-phosphate + NADP+ <=> D-Glucono-1,5-lactone 6-phosphate + NADPH + H+ (R02736, EC 1.1.1.363, 1.1.1.49). Catalysed by glucose-6-phosphate 1-dehydrogenase: JMA_20600. Alternatively: beta-D-Glucose 6-phosphate + NAD+ <=> D-Glucono-1,5-lactone 6-phosphate + NADH + H+ (R10907, EC 1.1.1.363). Catalysed by glucose-6-phosphate 1-dehydrogenase: JMA_20600.
(2) D-Glucono-1,5-lactone 6-phosphate <=> 6-Phospho-D-gluconate. D-Glucono-1,5-lactone 6-phosphate + H2O <=> 6-Phospho-D-gluconate (R02035, EC 3.1.1.31). Catalysed by 6-phosphogluconolactonase: JMA_07020.
(3) 6-Phospho-D-gluconate <=> D-Ribulose 5-phosphate. 6-Phospho-D-gluconate + NADP+ <=> D-Ribulose 5-phosphate + CO2 + NADPH + H+ (R01528, EC 1.1.1.44). Catalysed by 6-phosphogluconate dehydrogenase: JMA_20620. Alternatively: 6-Phospho-D-gluconate + NAD+ <=> D-Ribulose 5-phosphate + CO2 + NADH + H+ (R10221, EC 1.1.1.343). Catalysed by 6-phosphogluconate dehydrogenase: JMA_20620.
(4) D-Ribulose 5-phosphate <=> D-Xylulose 5-phosphate (R01529, EC 5.1.3.1). Catalysed by ribulose-phosphate 3-epimerase: JMA_16370.
(5) From the product of step 3: D-Ribulose 5-phosphate <=> D-Ribose 5-phosphate. D-Ribose 5-phosphate <=> D-Ribulose 5-phosphate (R01056, EC 5.3.1.6). Catalysed by ribose 5-phosphate isomerase A: JMA_29110; ribose 5-phosphate isomerase B: JMA_30200.
(6) D-Ribose 5-phosphate + D-Xylulose 5-phosphate <=> Sedoheptulose 7-phosphate + D-Glyceraldehyde 3-phosphate. Sedoheptulose 7-phosphate + D-Glyceraldehyde 3-phosphate <=> D-Ribose 5-phosphate + D-Xylulose 5-phosphate (R01641, EC 2.2.1.1). Catalysed by transketolase: JMA_17860.
(7) Sedoheptulose 7-phosphate + D-Glyceraldehyde 3-phosphate <=> D-Erythrose 4-phosphate + D-Fructose 6-phosphate (R08575, EC 2.2.1.2). Catalysed by transaldolase: JMA_30440.
(8) D-Erythrose 4-phosphate + D-Xylulose 5-phosphate <=> D-Fructose 6-phosphate + D-Glyceraldehyde 3-phosphate. D-Fructose 6-phosphate + D-Glyceraldehyde 3-phosphate <=> D-Erythrose 4-phosphate + D-Xylulose 5-phosphate (R01067, EC 2.2.1.1). Catalysed by transketolase: JMA_17860.
(9) D-Fructose 6-phosphate <=> alpha-D-Glucose 6-phosphate. alpha-D-Glucose 6-phosphate <=> D-Fructose 6-phosphate (R13199, EC 5.3.1.9). Catalysed by glucose-6-phosphate isomerase: JMA_25610.
(10) alpha-D-Glucose 6-phosphate <=> beta-D-Glucose 6-phosphate (R02739, EC 5.3.1.9). Catalysed by glucose-6-phosphate isomerase: JMA_25610.

Formaldehyde assimilation, ribulose monophosphate pathway (module M00345, complete in this genome)
(1) D-Ribulose 5-phosphate + Formaldehyde <=> D-arabino-Hex-3-ulose 6-phosphate (R05338, EC 4.1.2.43). Catalysed by 3-hexulose-6-phosphate synthase: JMA_08740, JMA_29170.
(2) D-arabino-Hex-3-ulose 6-phosphate <=> D-Fructose 6-phosphate (R05339, EC 5.3.1.27). Catalysed by 6-phospho-3-hexuloisomerase: JMA_08730, JMA_29160.
(3) D-Fructose 6-phosphate <=> D-Fructose 1,6-bisphosphate. ATP + D-Fructose 6-phosphate <=> ADP + D-Fructose 1,6-bisphosphate (R00756, EC 2.7.1.11). Catalysed by 6-phosphofructokinase 1: JMA_24290.
(4) D-Fructose 1,6-bisphosphate <=> D-Glyceraldehyde 3-phosphate. D-Fructose 1,6-bisphosphate <=> Glycerone phosphate + D-Glyceraldehyde 3-phosphate (R01068, EC 4.1.2.13). Catalysed by fructose-bisphosphate aldolase, class I: JMA_35110; fructose-bisphosphate aldolase, class II: JMA_30460.

Assimilatory sulfate reduction, sulfate => H2S (module M00176, complete in this genome)
(1) Sulfate <=> Adenylyl sulfate. ATP + Sulfate <=> Diphosphate + Adenylyl sulfate (R00529, EC 2.7.7.4). Catalysed by bifunctional enzyme CysN/CysC: JMA_24720; sulfate adenylyltransferase subunit 2: JMA_24730.
(2) Adenylyl sulfate <=> 3'-Phosphoadenylyl sulfate. ATP + Adenylyl sulfate <=> ADP + 3'-Phosphoadenylyl sulfate (R00509, EC 2.7.1.25). Catalysed by bifunctional enzyme CysN/CysC: JMA_24720.
(3) 3'-Phosphoadenylyl sulfate <=> Sulfite. Thioredoxin + 3'-Phosphoadenylyl sulfate <=> Thioredoxin disulfide + Sulfite + Adenosine 3',5'-bisphosphate (R02021, EC 1.8.4.8). Catalysed by phosphoadenosine phosphosulfate reductase: JMA_24800.
(4) Sulfite <=> Hydrogen sulfide. Hydrogen sulfide + 3 NADP+ + 3 H2O <=> Sulfite + 3 NADPH + 3 H+ (R00858, EC 1.8.1.2). Catalysed by sulfite reductase (NADPH) flavoprotein alpha-component: JMA_24750; sulfite reductase (NADPH) hemoprotein beta-component: JMA_24740.

Phosphate acetyltransferase-acetate kinase pathway, acetyl-CoA => acetate (module M00579, complete in this genome)
(1) Acetyl-CoA <=> Acetyl phosphate. Acetyl-CoA + Orthophosphate <=> CoA + Acetyl phosphate (R00230, EC 2.3.1.8). Catalysed by phosphate acetyltransferase: JMA_31050.
(2) Acetyl phosphate <=> Acetate. ATP + Acetate <=> ADP + Acetyl phosphate (R00315, EC 2.7.2.1). Catalysed by acetate kinase: JMA_24470.

Reductive pentose phosphate cycle (Calvin cycle) (module M00165, partly present)
(1) CO2 + D-Ribulose 1,5-bisphosphate <=> 3-Phospho-D-glycerate. Reaction R00024. No gene is listed for this step.
(2) 3-Phospho-D-glycerate <=> 3-Phospho-D-glyceroyl phosphate. ATP + 3-Phospho-D-glycerate <=> ADP + 3-Phospho-D-glyceroyl phosphate (R01512, EC 2.7.2.3). Catalysed by phosphoglycerate kinase: JMA_26940.
(3) 3-Phospho-D-glyceroyl phosphate <=> D-Glyceraldehyde 3-phosphate. D-Glyceraldehyde 3-phosphate + Orthophosphate + NAD+ <=> 3-Phospho-D-glyceroyl phosphate + NADH + H+ (R01061, EC 1.2.1.12, 1.2.1.59). Catalysed by glyceraldehyde 3-phosphate dehydrogenase (phosphorylating): JMA_26950; glyceraldehyde-3-phosphate dehydrogenase (NAD(P)+) (phosphorylating): JMA_24130. Alternatively: D-Glyceraldehyde 3-phosphate + Orthophosphate + NADP+ <=> 3-Phospho-D-glyceroyl phosphate + NADPH + H+ (R01063, EC 1.2.1.59). Catalysed by glyceraldehyde-3-phosphate dehydrogenase (NAD(P)+) (phosphorylating): JMA_24130.
(4) D-Glyceraldehyde 3-phosphate <=> Glycerone phosphate (R01015, EC 5.3.1.1). Catalysed by triosephosphate isomerase (TIM): JMA_26930.
(5) D-Glyceraldehyde 3-phosphate + Glycerone phosphate <=> D-Fructose 1,6-bisphosphate. Reaction R01068 (JMA_35110, JMA_30460), as in step 4 of module M00345.
(6) D-Fructose 1,6-bisphosphate <=> D-Fructose 6-phosphate. D-Fructose 1,6-bisphosphate + H2O <=> D-Fructose 6-phosphate + Orthophosphate (R00762, EC 3.1.3.11). Catalysed by fructose-1,6-bisphosphatase II: JMA_30420.
(7) D-Fructose 6-phosphate + D-Glyceraldehyde 3-phosphate <=> D-Erythrose 4-phosphate + D-Xylulose 5-phosphate. Reaction R01067 (JMA_17860), as in step 8 of module M00004.
(8) D-Erythrose 4-phosphate + Glycerone phosphate <=> Sedoheptulose 1,7-bisphosphate. Sedoheptulose 1,7-bisphosphate <=> Glycerone phosphate + D-Erythrose 4-phosphate (R01829, EC 4.1.2.13). Catalysed by fructose-bisphosphate aldolase, class I: JMA_35110; fructose-bisphosphate aldolase, class II: JMA_30460.
(9) From the product of step 7: D-Erythrose 4-phosphate + D-Fructose 6-phosphate <=> Sedoheptulose 7-phosphate + D-Glyceraldehyde 3-phosphate. Reaction R08575 (JMA_30440), as in step 7 of module M00004.
(10) From the product of step 8: Sedoheptulose 1,7-bisphosphate <=> Sedoheptulose 7-phosphate. Reaction R01845. No gene is listed for this step.
(11) Sedoheptulose 7-phosphate + D-Glyceraldehyde 3-phosphate <=> D-Ribose 5-phosphate + D-Xylulose 5-phosphate. Reaction R01641 (JMA_17860), as in step 6 of module M00004.
(12) D-Ribose 5-phosphate <=> D-Ribulose 5-phosphate. Reaction R01056 (JMA_29110, JMA_30200), as in step 5 of module M00004.
(13) From the product of step 11: D-Xylulose 5-phosphate <=> D-Ribulose 5-phosphate. Reaction R01529 (JMA_16370), as in step 4 of module M00004.
(14) D-Ribulose 5-phosphate <=> D-Ribulose 1,5-bisphosphate. Reaction R01523. No gene is listed for this step.

Reductive citrate cycle (Arnon-Buchanan cycle) (module M00173, partly present)
(1) Acetyl-CoA <=> Pyruvate. 2 Reduced ferredoxin + Acetyl-CoA + CO2 + 2 H+ <=> 2 Oxidized ferredoxin + Pyruvate + CoA (R01196, EC 1.2.7.11). Catalysed by 2-oxoglutarate/2-oxoacid ferredoxin oxidoreductase subunit alpha: JMA_17570; 2-oxoglutarate/2-oxoacid ferredoxin oxidoreductase subunit beta: JMA_17580.
(2) Pyruvate <=> Phosphoenolpyruvate. Reaction R00199 or R00206. No gene is listed for this step.
(3) Phosphoenolpyruvate <=> Oxaloacetate. Reaction R00345. No gene is listed for this step.
* Alternative to steps 2-3: Pyruvate <=> Oxaloacetate. ATP + Pyruvate + HCO3- <=> ADP + Orthophosphate + Oxaloacetate (R00344, EC 6.4.1.1). Catalysed by pyruvate carboxylase: JMA_15500.
(4) Oxaloacetate <=> (S)-Malate. (S)-Malate + NAD+ <=> Oxaloacetate + NADH + H+ (R00342, EC 1.1.1.37). Catalysed by malate dehydrogenase: JMA_24220.
(5) (S)-Malate <=> Fumarate. (S)-Malate <=> Fumarate + H2O (R01082, EC 4.2.1.2). Catalysed by fumarate hydratase, class I: JMA_12470; fumarate hydratase, class II: JMA_13220.
(6) Fumarate <=> Succinate. Quinone + Succinate <=> Hydroquinone + Fumarate (R02164, EC 1.3.5.1). Catalysed by succinate dehydrogenase flavoprotein subunit: JMA_23770; succinate dehydrogenase iron-sulfur subunit: JMA_23760; succinate dehydrogenase cytochrome b subunit: JMA_23780.
(7) Succinate <=> Succinyl-CoA. ATP + Succinate + CoA <=> ADP + Orthophosphate + Succinyl-CoA (R00405, EC 6.2.1.5). Catalysed by succinyl-CoA synthetase alpha subunit: JMA_16670; succinyl-CoA synthetase beta subunit: JMA_16660.
(8) Succinyl-CoA <=> 2-Oxoglutarate. 2 Reduced ferredoxin + Succinyl-CoA + CO2 + 2 H+ <=> 2 Oxidized ferredoxin + 2-Oxoglutarate + CoA (R01197, EC 1.2.7.11, 1.2.7.3). Catalysed by 2-oxoglutarate/2-oxoacid ferredoxin oxidoreductase subunit alpha: JMA_17570; 2-oxoglutarate/2-oxoacid ferredoxin oxidoreductase subunit beta: JMA_17580.
(9) 2-Oxoglutarate <=> Isocitrate. Isocitrate + NADP+ <=> 2-Oxoglutarate + CO2 + NADPH + H+ (R00267, EC 1.1.1.42). Catalysed by isocitrate dehydrogenase: JMA_24230.
(10) Isocitrate <=> cis-Aconitate. Isocitrate <=> cis-Aconitate + H2O (R01900, EC 4.2.1.3). Catalysed by aconitate hydratase: JMA_18040.
(11) cis-Aconitate <=> Citrate. Citrate <=> cis-Aconitate + H2O (R01325, EC 4.2.1.3). Catalysed by aconitate hydratase: JMA_18040.
(12) Citrate <=> (3S)-Citryl-CoA. Reaction R01322. No gene is listed for this step.
(13) (3S)-Citryl-CoA <=> Oxaloacetate + Acetyl-CoA. Reaction R00354. No gene is listed for this step.

Semi-phosphorylative Entner-Doudoroff pathway, gluconate => glycerate-3P (module M00308, partly present)
(1) D-Gluconic acid <=> 2-Dehydro-3-deoxy-D-gluconate. Reaction R01538. No gene is listed for this step.
(2) 2-Dehydro-3-deoxy-D-gluconate <=> 2-Dehydro-3-deoxy-6-phospho-D-gluconate. ATP + 2-Dehydro-3-deoxy-D-gluconate <=> ADP + 2-Dehydro-3-deoxy-6-phospho-D-gluconate (R01541, EC 2.7.1.45). Catalysed by 2-dehydro-3-deoxygluconokinase: JMA_29180.
(3) 2-Dehydro-3-deoxy-6-phospho-D-gluconate <=> D-Glyceraldehyde 3-phosphate + Pyruvate (R05605, EC 4.1.2.14). Catalysed by 2-dehydro-3-deoxyphosphogluconate aldolase / (4S)-4-hydroxy-2-oxoglutarate aldolase: JMA_29100.
(4) D-Glyceraldehyde 3-phosphate <=> 3-Phospho-D-glyceroyl phosphate. Reaction R01061 (JMA_26950, JMA_24130), as in step 3 of module M00165. Alternatively: Reaction R01063 (JMA_24130), as in step 3 of module M00165.
(5) 3-Phospho-D-glyceroyl phosphate <=> 3-Phospho-D-glycerate. Reaction R01512 (JMA_26940), as in step 2 of module M00165.

Methylcitrate cycle (module M00982, partly present)
(1) Oxaloacetate + Propanoyl-CoA <=> 2-Methylcitrate. 2-Methylcitrate + CoA <=> Propanoyl-CoA + Oxaloacetate + H2O (R00931, EC 2.3.3.5). Catalysed by 2-methylcitrate synthase: JMA_24240.
(2) 2-Methylcitrate <=> 2-Methyl-trans-aconitate. Reaction R11263. No gene is listed for this step.
(3) 2-Methyl-trans-aconitate <=> (Z)-But-2-ene-1,2,3-tricarboxylate. Reaction R11264. No gene is listed for this step.
(4) (Z)-But-2-ene-1,2,3-tricarboxylate <=> (2S,3R)-3-Hydroxybutane-1,2,3-tricarboxylate. (2S,3R)-3-Hydroxybutane-1,2,3-tricarboxylate <=> (Z)-But-2-ene-1,2,3-tricarboxylate + H2O (R04425, EC 4.2.1.99). Catalysed by aconitate hydratase A / 2-methylisocitrate dehydratase: JMA_18040.
(5) (2S,3R)-3-Hydroxybutane-1,2,3-tricarboxylate <=> Succinate. (2S,3R)-3-Hydroxybutane-1,2,3-tricarboxylate <=> Pyruvate + Succinate (R00409, EC 4.1.3.30). Catalysed by isocitrate/methylisocitrate lyase: JMA_33590.
(6) Succinate <=> Fumarate. Reaction R02164 (JMA_23770, JMA_23760, JMA_23780), as in step 6 of module M00173.
(7) Fumarate <=> (S)-Malate. Reaction R01082 (JMA_12470, JMA_13220), as in step 5 of module M00173.
(8) (S)-Malate <=> Oxaloacetate. Reaction R00342 (JMA_24220), as in step 4 of module M00173. Alternatively: (S)-Malate + Quinone <=> Oxaloacetate + Hydroquinone (R00361, EC 1.1.5.4). Catalysed by malate dehydrogenase (quinone): JMA_35120.

Further reactions
* Acetyl-CoA <=> Malonyl-CoA. ATP + Acetyl-CoA + HCO3- <=> ADP + Orthophosphate + Malonyl-CoA (R00742, EC 6.4.1.2). Catalysed by acetyl-CoA carboxylase, biotin carboxylase subunit: JMA_15820, JMA_21020; acetyl-CoA carboxylase carboxyl transferase subunit alpha: JMA_24300; acetyl-CoA carboxylase carboxyl transferase subunit beta: JMA_24310; acetyl-CoA carboxylase biotin carboxyl carrier protein: JMA_15830, JMA_21030.
* Propenoyl-CoA <=> Propanoyl-CoA. Propanoyl-CoA + NADP+ <=> Propenoyl-CoA + NADPH + H+ (R00919, EC 1.3.1.-). Catalysed by acrylyl-CoA reductase (NADPH): JMA_32850.
* Propanoyl-CoA <=> (S)-Methylmalonyl-CoA. ATP + Propanoyl-CoA + HCO3- <=> ADP + Orthophosphate + (S)-Methylmalonyl-CoA (R01859, EC 6.4.1.3). Catalysed by propionyl-CoA carboxylase beta subunit: JMA_20660.
* (S)-Methylmalonyl-CoA <=> (R)-Methylmalonyl-CoA. (R)-Methylmalonyl-CoA <=> (S)-Methylmalonyl-CoA (R02765, EC 5.1.99.1). Catalysed by methylmalonyl-CoA/ethylmalonyl-CoA epimerase: JMA_20670.
* (R)-Methylmalonyl-CoA <=> Succinyl-CoA (R00833, EC 5.4.99.2). Catalysed by methylmalonyl-CoA mutase: JMA_20740, JMA_20750.
* Crotonoyl-CoA <=> (S)-3-Hydroxybutanoyl-CoA. (S)-3-Hydroxybutanoyl-CoA <=> Crotonoyl-CoA + H2O (R03026, EC 4.2.1.17). Catalysed by enoyl-CoA hydratase: JMA_23850.
* (S)-3-Hydroxybutanoyl-CoA <=> Acetoacetyl-CoA. (S)-3-Hydroxybutanoyl-CoA + NAD+ <=> Acetoacetyl-CoA + NADH + H+ (R01975, EC 1.1.1.35). Catalysed by 3-hydroxyacyl-CoA dehydrogenase: JMA_26440.
* Acetoacetyl-CoA <=> Acetyl-CoA. 2 Acetyl-CoA <=> CoA + Acetoacetyl-CoA (R00238, EC 2.3.1.16, 2.3.1.9). Catalysed by acetyl-CoA C-acetyltransferase: JMA_30590; acetyl-CoA acyltransferase: JMA_26430.
* Catechol <=> 2-Hydroxymuconate semialdehyde. Catechol + Oxygen <=> 2-Hydroxymuconate semialdehyde (R00816, EC 1.13.11.2). Catalysed by catechol 2,3-dioxygenase: JMA_05400.
* 2-Hydroxymuconate <=> gamma-Oxalocrotonate (R03966, EC 5.3.2.6). Catalysed by 4-oxalocrotonate tautomerase: JMA_30920.
* 4-Methylcatechol <=> 2-Hydroxy-5-methyl-cis,cis-muconic semialdehyde. 4-Methylcatechol + Oxygen <=> 2-Hydroxy-5-methyl-cis,cis-muconic semialdehyde (R05295, EC 1.13.11.2). Catalysed by catechol 2,3-dioxygenase: JMA_05400.
* 2-Hydroxy-5-methyl-cis,cis-muconate <=> 2-Oxo-5-methyl-cis-muconate (R05389, EC 5.3.2.6). Catalysed by 4-oxalocrotonate tautomerase: JMA_30920.
* (R)-3-Hydroxybutanoyl-CoA <=> Crotonoyl-CoA. (R)-3-Hydroxybutanoyl-CoA <=> Crotonoyl-CoA + H2O (R03027, EC 4.2.1.55). Catalysed by 3-hydroxybutyryl-CoA dehydratase: JMA_24210.
* (2S)-Ethylmalonyl-CoA <=> (2R)-Ethylmalonyl-CoA (R09979, EC 5.1.99.1). Catalysed by methylmalonyl-CoA/ethylmalonyl-CoA epimerase: JMA_20670.
* Oxaloacetate + Acetyl-CoA <=> Citrate. Citrate + CoA <=> Acetyl-CoA + H2O + Oxaloacetate (R00351, EC 2.3.3.1, 2.3.3.5). Catalysed by citrate synthase: JMA_24240.
* Isocitrate <=> Oxalosuccinate. Isocitrate + NADP+ <=> Oxalosuccinate + NADPH + H+ (R01899, EC 1.1.1.42). Catalysed by isocitrate dehydrogenase: JMA_24230.
* Oxalosuccinate <=> 2-Oxoglutarate. Oxalosuccinate <=> 2-Oxoglutarate + CO2 (R00268, EC 1.1.1.42). Catalysed by isocitrate dehydrogenase: JMA_24230.
* 2-Oxoglutarate <=> L-Glutamate. L-Glutamate + NADP+ + H2O <=> 2-Oxoglutarate + Ammonia + NADPH + H+ (R00248, EC 1.4.1.13, 1.4.1.3). Catalysed by glutamate dehydrogenase (NAD(P)+): JMA_06310; glutamate synthase (NADPH) large chain: JMA_34190; glutamate synthase (NADPH) small chain: JMA_34180.
* 5-Oxopentanoate <=> Glutarate. 5-Oxopentanoate + NAD+ + H2O <=> Glutarate + NADH + H+ (R02401, EC 1.2.1.20). Catalysed by succinate-semialdehyde dehydrogenase / glutarate-semialdehyde dehydrogenase: JMA_06260.
* L-Lysine <=> D-Lysine (R00460, EC 5.1.1.10). Catalysed by amino-acid racemase: JMA_03540.
* Glycine <=> L-Serine. 5,10-Methylenetetrahydrofolate + Glycine + H2O <=> Tetrahydrofolate + L-Serine (R00945, EC 2.1.2.1). Catalysed by glycine hydroxymethyltransferase: JMA_30160.
* Hydroxypyruvate <=> D-Glycerate. D-Glycerate + NAD+ <=> Hydroxypyruvate + NADH + H+ (R01388, EC 1.1.1.26). Catalysed by glyoxylate reductase: JMA_26120.
* D-Glycerate <=> 2-Phospho-D-glycerate. D-Glycerate + ATP <=> 2-Phospho-D-glycerate + ADP (R08572, EC 2.7.1.165). Catalysed by glycerate 2-kinase: JMA_34410.
* 2-Phospho-D-glycerate <=> Phosphoenolpyruvate. 2-Phospho-D-glycerate <=> Phosphoenolpyruvate + H2O (R00658, EC 4.2.1.11). Catalysed by enolase 1/2/3: JMA_26910.
* 2-(1,2-Epoxy-1,2-dihydrophenyl)acetyl-CoA <=> 2-Oxepin-2(3H)-ylideneacetyl-CoA (R09837, EC 5.3.3.18). Catalysed by 2-(1,2-epoxy-1,2-dihydrophenyl)acetyl-CoA isomerase: JMA_13300.
* 3-Oxo-5,6-dehydrosuberyl-CoA <=> 5-Carboxy-2-pentenoyl-CoA. 3-Oxo-5,6-dehydrosuberyl-CoA + CoA <=> 5-Carboxy-2-pentenoyl-CoA + Acetyl-CoA (R09839, EC 2.3.1.223). Catalysed by 2-(1,2-epoxy-1,2-dihydrophenyl)acetyl-CoA isomerase: JMA_13300.
* (3S)-3-Hydroxyadipyl-CoA <=> 3-Oxoadipyl-CoA. (3S)-3-Hydroxyadipyl-CoA + NAD+ <=> 3-Oxoadipyl-CoA + NADH + H+ (R06941, EC 1.1.1.157). Catalysed by 3-hydroxybutyryl-CoA dehydrogenase: JMA_08920, JMA_30580.
* 3-Oxoadipyl-CoA <=> Succinyl-CoA. Succinyl-CoA + Acetyl-CoA <=> CoA + 3-Oxoadipyl-CoA (R00829, EC 2.3.1.16). Catalysed by acetyl-CoA acyltransferase: JMA_26430.
* Acetate <=> Acetyl-CoA. ATP + Acetate + CoA <=> AMP + Diphosphate + Acetyl-CoA (R00235, EC 6.2.1.1). Catalysed by acetyl-CoA synthetase: JMA_05710, JMA_24850.
* Formate + Tetrahydrofolate <=> 10-Formyltetrahydrofolate. Tetrahydrofolate + Formate + ATP <=> ADP + Orthophosphate + 10-Formyltetrahydrofolate (R00943, EC 6.3.4.3). Catalysed by formate--tetrahydrofolate ligase: JMA_19270.
* 10-Formyltetrahydrofolate <=> 5,10-Methenyltetrahydrofolate. 5,10-Methenyltetrahydrofolate + H2O <=> 10-Formyltetrahydrofolate + H+ (R01655, EC 3.5.4.9). Catalysed by methylenetetrahydrofolate dehydrogenase (NADP+) / methenyltetrahydrofolate cyclohydrolase: JMA_20980.
* 5,10-Methenyltetrahydrofolate <=> 5,10-Methylenetetrahydrofolate. 5,10-Methylenetetrahydrofolate + NADP+ <=> 5,10-Methenyltetrahydrofolate + NADPH (R01220, EC 1.5.1.5). Catalysed by methylenetetrahydrofolate dehydrogenase (NADP+) / methenyltetrahydrofolate cyclohydrolase: JMA_20980.
* 5,10-Methylenetetrahydrofolate <=> 5-Methyltetrahydrofolate. 5-Methyltetrahydrofolate + NAD+ <=> 5,10-Methylenetetrahydrofolate + NADH + H+ (R07168, EC 1.5.1.54). Catalysed by methionine synthase / methylenetetrahydrofolate reductase (NADH): JMA_11950.
* (2R)-3-Sulfolactate <=> 3-Sulfopyruvate. (2R)-3-Sulfolactate + NAD+ <=> 3-Sulfopyruvate + NADH + H+ (R07136, EC 1.1.1.37). Catalysed by malate dehydrogenase: JMA_24220.
* L-Aspartate <=> 4-Phospho-L-aspartate. ATP + L-Aspartate <=> ADP + 4-Phospho-L-aspartate (R00480, EC 2.7.2.4). Catalysed by aspartate kinase: JMA_17360, JMA_23800, JMA_33500.
* 4-Phospho-L-aspartate <=> L-Aspartate 4-semialdehyde. L-Aspartate 4-semialdehyde + Orthophosphate + NADP+ <=> 4-Phospho-L-aspartate + NADPH + H+ (R02291, EC 1.2.1.11). Catalysed by aspartate-semialdehyde dehydrogenase: JMA_17350.
* Ascorbate <=> L-Ascorbate 6-phosphate. Protein N(pi)-phospho-L-histidine + Ascorbate <=> Protein histidine + L-Ascorbate 6-phosphate (R07671, EC 2.7.1.194). Catalysed by ascorbate PTS system EIIB component: JMA_35270; ascorbate PTS system EIIC component: JMA_35260.
* Oxaloacetate <=> Phosphoenolpyruvate. ATP + Oxaloacetate <=> ADP + Phosphoenolpyruvate + CO2 (R00341, EC 4.1.1.49). Catalysed by phosphoenolpyruvate carboxykinase (ATP): JMA_25360.
* Thiosulfate <=> Tetrathionate. 2 Thiosulfate + Decylubiquinone <=> Tetrathionate + Decylubiquinol (R07177, EC 1.8.5.2). Catalysed by thiosulfate dehydrogenase (quinone) large subunit: JMA_11710.
